bin18.mdl (vicru93/Community-scale-metabolic-modelling-in-AD): Amino sugar and nucleotide sugar metabolism
Organism: an organism or community that the file does not name
8 reactions and 13 genes.
The model file names no subsystems; reactions are grouped by the subsystem or pathway that their identifiers have in BiGG, VMH, KEGG or MetaCyc, so a group may be only a fragment of its pathway.

reaction | equation | compartment | EC | gene rule | PMID
rxn01484_c0: N-Acetyl-D-glucosamine-6-phosphate amidohydrolase | H2O + N-Acetyl-D-glucosamine 6-phosphate <-> Acetate + D-Glucosamine phosphate | cytosol | 3.5.1.25 | bin18_SPAdes_re-assembly_contigs.fa_assembly.RAST.CDS.1004 and bin18_SPAdes_re-assembly_contigs.fa_assembly.RAST.CDS.1004_mRNA | -
rxn00552_c0: D-glucosamine-6-phosphate aminohydrolase (ketol isomerizing) | H2O + D-Glucosamine phosphate -> NH3 + D-fructose-6-phosphate | cytosol | 3.5.99.6 | bin18_SPAdes_re-assembly_contigs.fa_assembly.RAST.CDS.1723 and bin18_SPAdes_re-assembly_contigs.fa_assembly.RAST.CDS.1723_mRNA | -
rxn01485_c0: D-Glucosamine 1-phosphate 1,6-phosphomutase | D-Glucosamine1-phosphate <-> D-Glucosamine phosphate | cytosol | 5.4.2.10 | bin18_SPAdes_re-assembly_contigs.fa_assembly.RAST.CDS.1267 and bin18_SPAdes_re-assembly_contigs.fa_assembly.RAST.CDS.1267_mRNA | -
rxn02285_c0: UDP-N-acetylmuramate:NADP+ oxidoreductase | NADP + UDP-MurNAc <-> NADPH + H+ + UDP-N-acetylglucosamine enolpyruvate | cytosol | 1.1.1.158, 1.3.1.98 | (bin18_SPAdes_re-assembly_contigs.fa_assembly.RAST.CDS.86 and bin18_SPAdes_re-assembly_contigs.fa_assembly.RAST.CDS.86_mRNA) or bin18_SPAdes_re-assembly_contigs.fa_assembly.RAST.CDS.86 | -
rxn03638_c0: Acetyl-CoA:D-glucosamine-1-phosphate N-acetyltransferase | Acetyl-CoA + D-Glucosamine1-phosphate -> CoA + H+ + N-Acetyl-D-glucosamine1-phosphate | cytosol | 2.3.1.157 | bin18_SPAdes_re-assembly_contigs.fa_assembly.RAST.CDS.411 | -
rxn00293_c0: UTP:N-acetyl-alpha-D-glucosamine-1-phosphate uridylyltransferase | UTP + N-Acetyl-D-glucosamine1-phosphate -> PPi + UDP-N-acetylglucosamine | cytosol | 2.7.7.23 | bin18_SPAdes_re-assembly_contigs.fa_assembly.RAST.CDS.411 | -
rxn00461_c0: Phosphoenolpyruvate:UDP-N-acetyl-D-glucosamine 1-carboxyvinyl-transferase | UDP-N-acetylglucosamine + Phosphoenolpyruvate -> Phosphate + UDP-N-acetylglucosamine enolpyruvate | cytosol | 2.5.1.7 | bin18_SPAdes_re-assembly_contigs.fa_assembly.RAST.CDS.1583_mRNA and bin18_SPAdes_re-assembly_contigs.fa_assembly.RAST.CDS.1583 | -
rxn00298_c0: UDP-N-acetyl-D-glucosamine:NAD+ 6-oxidoreductase | H2O + 2 NAD + UDP-N-acetylglucosamine <-> 2 NADH + 3 H+ + UDP-N-acetyl-D-glucosaminouronate | cytosol | 1.1.1.136 | bin18_SPAdes_re-assembly_contigs.fa_assembly.RAST.CDS.51 and bin18_SPAdes_re-assembly_contigs.fa_assembly.RAST.CDS.51_mRNA | -